One subsystem of GCF_009876375.1 (pascalaldo/bigg_models_data), a genome-scale metabolic model of an organism or community that the file does not name: 25 reactions and 39 genes.
The model file names no subsystems; reactions are grouped by the subsystem or pathway that their identifiers have in BiGG, VMH, KEGG or MetaCyc, so a group may be only a fragment of its pathway.

reaction | equation | compartment | EC | gene rule | PMID
6-phospho-beta-glucosidase | H2O + Salicin 6-phosphate <-> 2-(Hydroxymethyl)phenol + D-Glucose 6-phosphate | cytosol | 3.2.1.86 | CLOINNGCF_009876375_12980 | -
Glucose-6-phosphate phosphatase | D-Glucose 6-phosphate + H2O -> D-Glucose + Phosphate | cytosol | 3.1.3.58, 3.1.3.9 | CLOINNGCF_009876375_00690 or CLOINNGCF_009876375_10640 or CLOINNGCF_009876375_14975 or CLOINNGCF_009876375_17860 | -
Aldose 1-epimerase (glucose) | D-Glucose (glc__bD_c) <-> D-Glucose (glc__D_c) | cytosol | - | CLOINNGCF_009876375_10450 | -
GalMr_2 | Alpha D-glucose <-> D-Glucose | cytosol | - | CLOINNGCF_009876375_04005 | -
Hexokinase (D-glucose:ATP) | ATP + D-Glucose -> ADP + D-Glucose 6-phosphate + H+ | cytosol | 2.7.1.1, 2.7.1.2 | CLOINNGCF_009876375_10720 or CLOINNGCF_009876375_15040 | -
Glucose-6-phosphate isomerase | D-Glucose 6-phosphate <-> D-Fructose 6-phosphate | cytosol | 5.3.1.9 | CLOINNGCF_009876375_11120 or CLOINNGCF_009876375_13305 | -
Glucose 6 phosphate isomerase | Beta D glucose 6 phosphate <-> D-Fructose 6-phosphate | cytosol | 5.3.1.9 | CLOINNGCF_009876375_11120 | -
Phosphofructokinase | ATP + D-Fructose 6-phosphate -> ADP + D-Fructose 1,6-bisphosphate + H+ | cytosol | 2.7.1.11 | CLOINNGCF_009876375_15105 or CLOINNGCF_009876375_15905 | -
Fructose-bisphosphate aldolase | D-Fructose 1,6-bisphosphate <-> Dihydroxyacetone phosphate + Glyceraldehyde 3-phosphate | cytosol | 4.1.2.13 | CLOINNGCF_009876375_01180 or CLOINNGCF_009876375_01340 or CLOINNGCF_009876375_04455 or CLOINNGCF_009876375_06870 or CLOINNGCF_009876375_12850 or CLOINNGCF_009876375_16005 or CLOINNGCF_009876375_16170 or CLOINNGCF_009876375_21965 | -
Triose-phosphate isomerase | Dihydroxyacetone phosphate <-> Glyceraldehyde 3-phosphate | cytosol | 5.3.1.1 | CLOINNGCF_009876375_01545 or CLOINNGCF_009876375_01550 | -
Glyceraldehyde-3-phosphate dehydrogenase | Glyceraldehyde 3-phosphate + Nicotinamide adenine dinucleotide + Phosphate <-> 3-Phospho-D-glyceroyl phosphate + H+ + Nicotinamide adenine dinucleotide - reduced | cytosol | 1.2.1.12, 1.2.1.59 | CLOINNGCF_009876375_20585 | -
Glyceraldehyde-3-phosphate dehydrogenase (NAD(P)+) (phosphorylating) | 3-Phospho-D-glyceroyl phosphate + H+ + Nicotinamide adenine dinucleotide phosphate - reduced -> Glyceraldehyde 3-phosphate + Nicotinamide adenine dinucleotide phosphate + Phosphate | cytosol | 1.2.1.13, 1.2.1.59 | CLOINNGCF_009876375_20585 | -
Phosphoglycerate kinase | 3-Phospho-D-glycerate + ATP <-> 3-Phospho-D-glyceroyl phosphate + ADP | cytosol | 2.7.2.3 | CLOINNGCF_009876375_01550 | -
Fructose-bisphosphatase | D-Fructose 1,6-bisphosphate + H2O -> D-Fructose 6-phosphate + Phosphate | cytosol | 3.1.3.11 | CLOINNGCF_009876375_03980 | -
Glucose-6-phosphateisomerase,glycosome | Alpha-D-glucose 6 phosphate <-> D-Fructose 6-phosphate | cytosol | - | CLOINNGCF_009876375_11120 | -
Enolase | D-Glycerate 2-phosphate <-> H2O + Phosphoenolpyruvate | cytosol | 4.2.1.11 | CLOINNGCF_009876375_20525 | -
Pyruvate kinase | ADP + H+ + Phosphoenolpyruvate -> ATP + Pyruvate | cytosol | 2.7.1.40 | CLOINNGCF_009876375_09705 or CLOINNGCF_009876375_15100 | -
L-lactate dehydrogenase | L-Lactate + Nicotinamide adenine dinucleotide <-> H+ + Nicotinamide adenine dinucleotide - reduced + Pyruvate | cytosol | 1.1.1.27 | CLOINNGCF_009876375_21250 | -
Pyruvate-ferredoxin oxidoreductase | Coenzyme A + 2 Oxidized ferredoxin + Pyruvate -> Acetyl-CoA + CO2 + 2 Reduced ferredoxin + H+ | cytosol | 1.2.7.1, 1.2.7.11 | CLOINNGCF_009876375_03875 | -
Glucose-1-phosphatase | D-Glucose 1-phosphate + H2O -> D-Glucose + Phosphate | cytosol | 3.1.3.10 | CLOINNGCF_009876375_03245 or CLOINNGCF_009876375_03980 or CLOINNGCF_009876375_17860 | -
Glucose-1-phosphate adenylyltransferase | ATP + D-Glucose 1-phosphate + H+ -> ADPglucose + Diphosphate | cytosol | 2.7.7.27 | CLOINNGCF_009876375_06740 or CLOINNGCF_009876375_06745 or CLOINNGCF_009876375_19380 or (CLOINNGCF_009876375_06740 and CLOINNGCF_009876375_06745) | -
Glucokinase/hexokinase (glc-A) | ATP + Alpha D-glucose -> ADP + Alpha-D-glucose 6 phosphate + H+ | cytosol | - | CLOINNGCF_009876375_10720 | -
Phosphoglycerate mutase | D-Glycerate 2-phosphate <-> 3-Phospho-D-glycerate | cytosol | 5.4.2.1, 5.4.2.11, 5.4.2.12 | CLOINNGCF_009876375_04150 or CLOINNGCF_009876375_05615 or CLOINNGCF_009876375_10760 or CLOINNGCF_009876375_16120 | -
1,4-alpha-glucan branching enzyme (glycogen -> bglycogen) | Glycogen C6H10O5 -> Branching glycogen | cytosol | 2.4.1.18 | CLOINNGCF_009876375_11965 | -
Glycogen debranching enzyme (bglycogen -> glycogen) | Branching glycogen -> Glycogen C6H10O5 | cytosol | 2.4.1.18 | - | -

Genes: CLOINNGCF_009876375_12980, CLOINNGCF_009876375_20525, CLOINNGCF_009876375_01180, CLOINNGCF_009876375_01340, CLOINNGCF_009876375_04455, CLOINNGCF_009876375_06870, CLOINNGCF_009876375_12850, CLOINNGCF_009876375_16005, CLOINNGCF_009876375_16170, CLOINNGCF_009876375_21965, CLOINNGCF_009876375_03980, CLOINNGCF_009876375_03245, CLOINNGCF_009876375_17860, CLOINNGCF_009876375_11120, CLOINNGCF_009876375_00690, CLOINNGCF_009876375_10640, CLOINNGCF_009876375_14975, CLOINNGCF_009876375_10450, CLOINNGCF_009876375_20585, CLOINNGCF_009876375_11965, CLOINNGCF_009876375_06740, CLOINNGCF_009876375_06745, CLOINNGCF_009876375_19380, CLOINNGCF_009876375_10720, CLOINNGCF_009876375_04005, CLOINNGCF_009876375_15040, CLOINNGCF_009876375_21250, CLOINNGCF_009876375_15105, CLOINNGCF_009876375_15905, CLOINNGCF_009876375_13305, CLOINNGCF_009876375_01550, CLOINNGCF_009876375_04150, CLOINNGCF_009876375_05615, CLOINNGCF_009876375_10760, CLOINNGCF_009876375_16120, CLOINNGCF_009876375_03875, CLOINNGCF_009876375_09705, CLOINNGCF_009876375_15100, CLOINNGCF_009876375_01545

Subsystem: Glycolysis / Gluconeogenesis